One subsystem of AGORA2 Escherichia coli 10 0833, a genome-scale metabolic model of Escherichia coli 10 0833, version 2.01: 4 reactions and 7 genes.

- (R)-5-Diphosphomevalonate + ATP → ADP + CO2 + Isopentenyl diphosphate + phosphate in the cytosol. Diphosphomevalonate Decarboxylase, Cytosol, encoded by WP_000137640.1.
- Isopentenyl diphosphate ⇌ Dimethylallyl diphosphate in the cytosol. Isopentenyl-Diphosphate D-Isomerase (EC 5.3.3.2), encoded by BD51_RS07140 or WP_001192814.1.
- Farnesyl diphosphate ⇌ alpha-Farnesene + Diphosphate in the cytosol. (2E,6E)-farnesyl-diphosphate diphosphate-lyase(alpha-farnesene-forming), encoded by BD51_RS10435 or WP_001297933.1.
- ATP + (R)-mevalonate → (R)-5-phosphonatomevalonate(3-) + ADP + H+ in the cytosol. Mevalonate Kinase (ATP) Cytosol, encoded by WP_001219315.1 or BD51_RS09985.

Subsystem: Squalene and cholesterol synthesis